One subsystem of Nostoc-punctiforme (paromita98/RECONSTRUCTION-OF-GENOME-SCALE-METABOLIC-MODEL), a genome-scale metabolic model of Nostoc punctiforme: 3 reactions and 15 genes.

1. ATP phosphohydrolase (protein-secreting), EC 7.1.2.2, 3.6.3.14
   H2O + ATP => Phosphate + H+ + ADP  (cytosol)
   Genes: NC_010628_1_6021004_6022416 or NC_010628_1_1018547_1017063 or NC_010628_1_1054038_1054808 or NC_010628_1_3393482_3395239 or NC_010628_1_5156627_5155875 or NC_010628_1_5157981_5157202 or NC_010628_1_5203487_5204953 or NC_010628_1_5897010_5896237 or NC_010628_1_5921356_5920196 or NC_010628_1_6645883_6647358 or NC_010628_1_6647780_6649246 or NC_010628_1_7094219_7092741 or NC_010628_1_7277148_7278608 or NC_010628_1_8145665_8144184
   KEGG R00086; MetaNetX MNXR96131

2. UTP:ammonia ligase(ADP-forming), EC 6.3.4.2
   NH3 + ATP + UTP => Phosphate + 2 H+ + ADP + CTP  (cytosol)
   Genes: NC_010628_1_7454206_7455792
   KEGG R00571; MetaNetX MNXR96944

3. UTP:L-glutamine amido-ligase (ADP-forming), EC 6.3.4.2
   H2O + ATP + L-Glutamine + UTP => Phosphate + 2 H+ + ADP + L-Glutamate + CTP  (cytosol)
   Genes: NC_010628_1_7454206_7455792
   KEGG R00573; MetaNetX MNXR96945

Subsystem: UTP and CTP dephosphorylation II